One subsystem of Lactobacillus plantarum strain CIF17AN8 (Tjmoutinho/Lactobacillus), a genome-scale metabolic model of Lactiplantibacillus plantarum: 7 reactions and 6 genes.
The model file names no subsystems; reactions are grouped by the subsystem or pathway that their identifiers have in BiGG, VMH, KEGG or MetaCyc, so a group may be only a fragment of its pathway.

- H2O + NAD + 3-Methylsalicylaldehyde ⇌ NADH + 2 H+ + 3-Methylsalicylate in the cytosol. rxn04723 (EC 1.2.1.-), encoded by 1590_._347_._peg_._2177.
- NAD + (2-Naphthyl)methanol ⇌ NADH + H+ + 2-Naphthaldehyde in the cytosol. (2-naphthyl)methanol:NAD+ oxidoreductase (EC 1.1.1.1), encoded by 1590_._347_._peg_._1338 or 1590_._347_._peg_._25 or 1590_._347_._peg_._2611 or 1590_._347_._peg_._651 or 1590_._347_._peg_._933.
- H2O + NAD + 2-Naphthaldehyde ⇌ NADH + 2 H+ + 2-Naphthoic acid in the cytosol. rxn04737 (EC 1.2.1.-), encoded by 1590_._347_._peg_._2177.
- H2O + NAD + Salicylaldehyde ⇌ NADH + 2 H+ + SALC in the cytosol. salicylaldehyde:NAD+ oxidoreductase (EC 1.2.1.-, 1.2.1.65), encoded by 1590_._347_._peg_._2177.
- NAD + 1-Naphthalenemethanol ⇌ NADH + H+ + 1-Naphthaldehyde in the cytosol. 1-hydroxymethylnaphthalene:NAD+ oxidoreductase (EC 1.1.1.1), encoded by 1590_._347_._peg_._1338 or 1590_._347_._peg_._25 or 1590_._347_._peg_._2611 or 1590_._347_._peg_._651 or 1590_._347_._peg_._933.
- H2O + NAD + 1-Naphthaldehyde ⇌ NADH + 2 H+ + 1-Naphthoic acid in the cytosol. rxn04727 (EC 1.2.1.-), encoded by 1590_._347_._peg_._2177.
- H2O + NAD + 4-Hydroxymethylsalicylaldehyde ⇌ NADH + 2 H+ + 4-Hydroxymethylsalicylate in the cytosol. rxn04744 (EC 1.2.1.-), encoded by 1590_._347_._peg_._2177.

Subsystem: Naphthalene degradation